Nucleotide interconversion in Enterococcus faecalis B3126
Subsystem of AGORA2 Enterococcus faecalis B3126, a genome-scale metabolic model of Enterococcus faecalis B3126, version 2.01. It holds 71 reactions and 37 genes.

1. 2,3-Cyclic UMP 3-nucleotidohydrolase (23PDE2), EC 3.1.4.16
   2,3-cyclic UMP(1-) + Water → 3-UMP(2-) + proton  (cytosol)
   Genes: SAU_RS04530 or SAU_RS20180

2. 2,3-Cyclic CMP 3-nucleotidohydrolase (23PDE4), EC 3.1.4.16
   2,3-Cyclic CMP + Water → 3-cmp + proton  (cytosol)
   Genes: SAU_RS20180 or SAU_RS04530

3. 2,3-Cyclic AMP 3-nucleotidohydrolase (23PDE7), EC 3.1.4.16
   2,3-Cyclic AMP + Water → 3-AMP(2-) + proton  (cytosol)
   Genes: SAU_RS04530 or SAU_RS20180

4. 2,3-Cyclic GMP 3-nucleotidohydrolase (23PDE9), EC 3.1.4.16
   2,3-Cyclic GMP + Water → 3-GMP + proton  (cytosol)
   Genes: SAU_RS04530 or SAU_RS20180

5. Adenylate Kinase (ADK1), EC 2.7.4.3
   AMP + ATP ⇌ 2 ADP  (cytosol)
   Genes: 1157364.3.220_17.peg

6. adenylate kinase (Inorganic triphosphate) (ADK2), EC 2.7.4.3
   AMP + triphosphate(5-) ⇌ ADP + Diphosphate  (cytosol)
   Genes: SAU_RS05100

7. Adentylate Kinase (GTP) (ADK3), EC 2.7.4.10, 2.7.4.4
   AMP + GTP ⇌ ADP + GDP  (cytosol)
   Genes: 1157364.3.220_17.peg

8. Adenylate Cyclase (ADNCYC), EC 4.6.1.1
   ATP → 3,5-cyclic AMP(1-) + Diphosphate  (cytosol)
   Genes: SAU_RS16900 or SAU_RS16900

9. ADPribose Diphosphatase (ADPRDP), EC 3.6.1.13
   ADPribose + Water → AMP + 2 proton + alpha-D-Ribose 5-phosphate  (cytosol)
   Genes: SAU_RS17015

10. 3, 5-Bisphosphate Nucleotidase (BPNT), EC 3.1.3.7, 3.1.3.97
   Water + adenosine 3,5-bismonophosphate(4-) → AMP + hydrogenphosphate  (cytosol)

11. ATPcytidine 5-Phosphotransferase (CYTDK1), EC 2.7.1.213, 2.7.1.48
   ATP + Cytidine → ADP + CMP + proton  (cytosol)
   Genes: SAU_RS08415

12. cytidine kinase (GTP) (CYTDK2), EC 2.7.1.213, 2.7.1.48
   Cytidine + GTP → CMP + GDP + proton  (cytosol)
   Genes: SAU_RS08415

13. Cytidylate Kinase (CMP) (CYTK1), EC 2.7.4.14, 2.7.4.25
   ATP + CMP ⇌ ADP + CDP  (cytosol)
   Genes: SAU_RS11960

14. adenylate kinase (CTP) (ADK5)
   AMP + CTP ⇌ ADP + CDP  (cytosol)
   Genes: 1157364.3.220_17.peg

15. Nucleoside-Diphosphate Kinase (ATP:CDP) (NDPK3), EC 2.7.4.6
   ATP + CDP ⇌ ADP + CTP  (cytosol)
   Genes: SAU_RS09425

16. ribonucleoside-triphosphate reductase (CTP) (RNTR3), EC 1.17.4.2
   CTP + Reduced thioredoxin → dCTP + Water + Oxidized thioredoxin  (cytosol)
   Genes: SAU_RS17270

17. adenylate kinase (dCTP) (ADK8)
   AMP + dCTP ⇌ ADP + dCDP  (cytosol)
   Genes: 1157364.3.220_17.peg

18. Cytidylate Kinase (dCMP) (CYTK2), EC 2.7.4.13, 2.7.4.14, 2.7.4.25
   ATP + dCMP ⇌ ADP + dCDP  (cytosol)
   Genes: SAU_RS11960

19. Nucleoside-Diphosphate Kinase (ATP:dCDP) (NDPK7), EC 2.7.4.6
   ATP + dCDP ⇌ ADP + dCTP  (cytosol)
   Genes: SAU_RS09425

20. Ribonucleoside-Diphosphate Reductase (CDP) (RNDR3), EC 1.17.4.1
   CDP + Reduced thioredoxin → dCDP + Water + Oxidized thioredoxin  (cytosol)
   Genes: SAU_RS06760 and (SAU_RS06765 or SAU_RS11695) and SAU_RS06755

21. Deoxyuridine Kinase (ATP:Deoxyuridine) (DURIK1), EC 2.7.1.145, 2.7.1.21
   ATP + Deoxyuridine → ADP + dUMP + proton  (cytosol)
   Genes: SAU_RS16360

22. Thymidylate Synthase (TMDS), EC 2.1.1.45
   dUMP + 5,10-Methylenetetrahydrofolate → 7,8-Dihydrofolate + dTMP  (cytosol)
   Genes: 1157364.3.1550_20.peg or 1157364.3.3266_20.peg

23. DTMP Kinase (DTMPK), EC 2.7.4.12, 2.7.4.13, 2.7.4.9
   ATP + dTMP → ADP + dTDP  (cytosol)
   Genes: SAU_RS17320

24. adenylate kinase (dTTP) (ADK10)
   AMP + dTTP ⇌ ADP + dTDP  (cytosol)
   Genes: 1157364.3.220_17.peg

25. Nucleoside-Diphosphate Kinase (ATP:dTDP) (NDPK4), EC 2.7.4.6
   ATP + dTDP ⇌ ADP + dTTP  (cytosol)
   Genes: SAU_RS09425

26. Deoxyuridine Phosphorylase (DURIPP), EC 2.4.2.1, 2.4.2.2, 2.4.2.3, 2.4.2.4
   Deoxyuridine + hydrogenphosphate ⇌ 2-Deoxy-D-ribose 1-phosphate + uracil  (cytosol)
   Genes: (SAU_RS04910 or SAU_RS04915) or SAU_RS04860

27. Inosine hydrolase (INSH), EC 3.2.2.8
   Water + Inosine → Hypoxanthine + D-ribose  (cytosol)
   Genes: SAU_RS13725

28. hypoxanthine dehydrogenase (HXAND), EC 1.17.1.4
   Water + Hypoxanthine + Nicotinamide adenine dinucleotide → proton + Nicotinamide adenine dinucleotide - reduced + Xanthine  (cytosol)
   Genes: SAU_RS16430 or SAU_RS16430

29. Purine-Nucleoside Phosphorylase (Xanthosine) (PUNP7), EC 2.4.2.-, 2.4.2.1
   hydrogenphosphate + xanthosine ⇌ alpha-D-Ribose 1-phosphate + Xanthine  (cytosol)
   Genes: SAU_RS04910 or SAU_RS04915

30. Purine-Nucleoside Phosphorylase (Adenosine) (PUNP1), EC 2.4.2.1
   Adenosine + hydrogenphosphate ⇌ Adenine + alpha-D-Ribose 1-phosphate  (cytosol)
   Genes: SAU_RS04915 or SAU_RS04910

31. adenine deaminase (ADD), EC 3.5.4.2
   Adenine + Water + proton → Hypoxanthine + Ammonium  (cytosol)
   Genes: SAU_RS10385

32. Nucleoside-Diphosphate Kinase (ATP:GDP) (NDPK1), EC 2.7.4.6
   ATP + GDP ⇌ ADP + GTP  (cytosol)
   Genes: SAU_RS09425

33. Nucleoside-Diphosphate Kinase (ATP:UDP) (NDPK2), EC 2.7.4.6
   ATP + UDP ⇌ ADP + UTP  (cytosol)
   Genes: 1157364.3.1031_16.peg

34. CTP Synthase (NH3) (CTPS1), EC 6.3.4.2
   ATP + Ammonium + UTP → ADP + CTP + 2 proton + hydrogenphosphate  (cytosol)
   Genes: SAU_RS10020

35. UTPcytidine 5-phosphotransferase (CYTDK4), EC 2.7.1.48
   Cytidine + UTP → CMP + proton + UDP  (cytosol)
   Genes: SAU_RS08415

36. ribonucleoside-triphosphate reductase (UTP) (RNTR4), EC 1.17.4.2
   Reduced thioredoxin + UTP → dUTP + Water + Oxidized thioredoxin  (cytosol)
   Genes: SAU_RS17270

37. adenylate kinase (dUTP) (ADK11)
   AMP + dUTP ⇌ ADP + dUDP  (cytosol)
   Genes: 1157364.3.220_17.peg

38. Nucleoside-Diphosphate Kinase (ATP:dUDP) (NDPK6), EC 2.7.4.6
   ATP + dUDP ⇌ ADP + dUTP  (cytosol)
   Genes: SAU_RS09425

39. Uridine triphosphate:AMP phosphotransferase (UTPATPT), EC 2.7.4.10
   AMP + UTP ⇌ ADP + UDP  (cytosol)
   Genes: 1157364.3.220_17.peg

40. 5-Nucleotidase (AMP) (NTD7), EC 3.1.3.5
   AMP + Water → Adenosine + hydrogenphosphate  (cytosol)
   Genes: SAU_RS04530

41. Ribonucleoside-Diphosphate Reductase (ADP) (RNDR1), EC 1.17.4.1
   ADP + Reduced thioredoxin → dADP + Water + Oxidized thioredoxin  (cytosol)
   Genes: SAU_RS06755 and (SAU_RS06765 or SAU_RS11695) and SAU_RS06760

42. adenylate kinase (dATP) (ADK7)
   AMP + dATP ⇌ ADP + dADP  (cytosol)
   Genes: 1157364.3.220_17.peg

43. guanylate kinase (GMPdATP) (GK2), EC 2.7.4.8
   dATP + GMP ⇌ dADP + GDP  (cytosol)
   Genes: SAU_RS16550 or SAU_RS18795

44. Nucleoside-Diphosphate Kinase (ATP:dADP) (NDPK8), EC 2.7.4.6
   ATP + dADP ⇌ ADP + dATP  (cytosol)
   Genes: SAU_RS09425

45. ATP:AMP Phosphotransferase Ec:2.7.4.11 (r0345)
   ATP + dAMP(2-) ⇌ ADP + dADP  (cytosol)
   Genes: SAU_RS05100

46. Ribonucleoside-Diphosphate Reductase (GDP) (RNDR2), EC 1.17.4.1
   GDP + Reduced thioredoxin → dGDP + Water + Oxidized thioredoxin  (cytosol)
   Genes: SAU_RS06760 and (SAU_RS06765 or SAU_RS11695) and SAU_RS06755

47. adenylate kinase (dGTP) (ADK9)
   AMP + dGTP ⇌ ADP + dGDP  (cytosol)
   Genes: 1157364.3.220_17.peg

48. Deoxyguanylate Kinase (dGMP:ATP) (DGK1), EC 2.7.4.12, 2.7.4.13, 2.7.4.8
   ATP + dGMP ⇌ ADP + dGDP  (cytosol)
   Genes: SAU_RS16550 or SAU_RS18795

49. Nucleoside-Diphosphate Kinase (ATP:dGDP) (NDPK5), EC 2.7.4.6
   ATP + dGDP ⇌ ADP + dGTP  (cytosol)
   Genes: SAU_RS09425

50. Ribonucleoside-Diphosphate Reductase (UDP) (RNDR4), EC 1.17.4.1
   Reduced thioredoxin + UDP → dUDP + Water + Oxidized thioredoxin  (cytosol)
   Genes: (SAU_RS11695 or SAU_RS06765) and SAU_RS06760 and SAU_RS06755

51. ribonucleoside-triphosphate reductase (ATP) (RNTR1), EC 1.17.4.2
   ATP + Reduced thioredoxin → dATP + Water + Oxidized thioredoxin  (cytosol)
   Genes: SAU_RS17270

52. ribonucleoside-triphosphate reductase (GTP) (RNTR2), EC 1.17.4.2
   GTP + Reduced thioredoxin → dGTP + Water + Oxidized thioredoxin  (cytosol)
   Genes: SAU_RS17270

53. Sulfate Adenylyltransferase (SADT), EC 2.7.7.4
   ATP + proton + sulfate → 5-adenylyl sulfate(2-) + Diphosphate  (cytosol)
   Genes: 1157364.3.1312_11.peg

54. Thymidine Kinase (ATP:Thymidine) (TMDK1), EC 2.7.1.145, 2.7.1.21
   ATP + Thymidine → ADP + dTMP + proton  (cytosol)
   Genes: SAU_RS16360

55. uridylate kinase (UMP) (URIDK1), EC 2.7.4.22
   ATP + UMP → ADP + UDP  (cytosol)
   Genes: 1157364.3.2272_15.peg

56. Adenylosuccinate Synthase (ADSS), EC 6.3.4.4
   L-aspartate + GTP + IMP → N6-(1,2-Dicarboxyethyl)-AMP + GDP + 2 proton + hydrogenphosphate  (cytosol)
   Genes: 1157364.3.58.peg

57. ITPcytidine 5-phosphotransferase (CYTDK3), EC 2.7.4.14
   Cytidine + ITP(3-) → CMP + proton + IDP(3-)  (cytosol)
   Genes: SAU_RS11960

58. Nucleoside-Diphosphate Kinase (ATP:IDP) (NDPK9), EC 2.7.4.6
   ATP + IDP(3-) ⇌ ADP + ITP(3-)  (cytosol)
   Genes: SAU_RS09425

59. Deoxyadenosine Deaminase (DADA), EC 3.5.4.4
   2-deoxyadenosine + Water + proton → Deoxyinosine + Ammonium  (cytosol)
   Genes: SAU_RS04850

60. Deoxyadenosine Kinase (DADNK), EC 2.7.1.145, 2.7.1.74, 2.7.1.76
   ATP + 2-deoxyadenosine → ADP + dAMP(2-) + proton  (cytosol)
   Genes: SAU_RS08025 and SAU_RS08025

61. 5-Nucleotidase (dAMP) (NTD6), EC 3.1.3.5, 3.1.3.89
   dAMP(2-) + Water → 2-deoxyadenosine + hydrogenphosphate  (cytosol)
   Genes: SAU_RS04530

62. Guanylate Kinase (GMP:ATP) (GK1), EC 2.7.4.8
   ATP + GMP ⇌ ADP + GDP  (cytosol)
   Genes: SAU_RS18795 or SAU_RS16550

63. GMP Reductase (GMPR), EC 1.7.1.7
   GMP + 2 proton + Nicotinamide adenine dinucleotide phosphate - reduced → IMP + Nicotinamide adenine dinucleotide phosphate + Ammonium  (cytosol)
   Genes: 1157364.3.2301.peg

64. IMP Dehydrogenase (IMPD), EC 1.1.1.205
   Water + IMP + Nicotinamide adenine dinucleotide → proton + Nicotinamide adenine dinucleotide - reduced + Xanthosine 5-phosphate  (cytosol)
   Genes: 1157364.3.164_19.peg or 1157364.3.1893_19.peg

65. GMP Synthase (GMPS2), EC 6.3.5.2
   ATP + L-glutamine + Water + Xanthosine 5-phosphate → AMP + L-glutamate + GMP + 2 proton + Diphosphate  (cytosol)
   Genes: 1157364.3.4_17.peg

66. 5-Nucleotidase (GMP) (NTD9), EC 3.1.3.5
   GMP + Water → Guanosine + hydrogenphosphate  (cytosol)
   Genes: SAU_RS04530

67. Guanosine ribohydrolase (GNNUC), EC 3.2.2.1
   Guanosine + Water → Guanine + D-ribose  (cytosol)
   Genes: SAU_RS13725

68. 5-Nucleotidase (XMP) (NTD10), EC 3.1.3.5
   Water + Xanthosine 5-phosphate → hydrogenphosphate + xanthosine  (cytosol)
   Genes: SAU_RS04530

69. Xanthosine hydrolase (XTSNH), EC 3.2.2.8
   Water + xanthosine → D-ribose + Xanthine  (cytosol)
   Genes: SAU_RS13725

70. 5-Nucleotidase (dGMP) (NTD8), EC 3.1.3.5, 3.1.3.89
   dGMP + Water → Deoxyguanosine + hydrogenphosphate  (cytosol)
   Genes: SAU_RS04530

71. ATP:Deoxyguanosine 5-Phosphotransferase (r0456), EC 2.7.1.113
   ATP + Deoxyguanosine → ADP + dGMP + proton  (cytosol)
   Genes: SAU_RS08025 and SAU_RS08025

Genes: SAU_RS04530, SAU_RS20180, SAU_RS10385, 1157364.3.220_17.peg, SAU_RS05100, SAU_RS16900, SAU_RS17015, 1157364.3.58.peg, SAU_RS10020, SAU_RS08415, SAU_RS11960, SAU_RS04850, SAU_RS08025, SAU_RS16550, SAU_RS18795, SAU_RS17320, SAU_RS16360, SAU_RS04910, SAU_RS04915, SAU_RS04860, 1157364.3.2301.peg, 1157364.3.4_17.peg, SAU_RS13725, SAU_RS16430, 1157364.3.164_19.peg, 1157364.3.1893_19.peg, SAU_RS09425, 1157364.3.1031_16.peg, SAU_RS06755, SAU_RS06765, SAU_RS11695, SAU_RS06760, SAU_RS17270, 1157364.3.1312_11.peg, 1157364.3.1550_20.peg, 1157364.3.3266_20.peg, 1157364.3.2272_15.peg